One subsystem of Faecalibacterium prausnitzii M21/2 (Venkateshwaran-32/microbiome_butyrate_production_research-), a genome-scale metabolic model of Faecalibacterium prausnitzii M21/2: 115 reactions and 9 genes.

- 10-methyl-undecanoyl-ACP + proton + Malonyl-[acyl-carrier protein] → 12-methyl-3-oxo-tridecanoyl-ACP + acyl carrier protein + carbon dioxide in the cytoplasm. 10-methyl-undecanoyl-ACPmalonyl-[acyl-carrier-protein] C-acyltransferase (decarboxylating) (EC 2.3.1.41), encoded by g.1374.peg.2203 and g.1374.peg.2708.
- 12-methyl-3-oxo-tridecanoyl-ACP + proton + Nicotinamide adenine dinucleotide phosphate - reduced ⇌ 12-methyl-3-hydroxy-tridecanoyl-ACP + Nicotinamide adenine dinucleotide phosphate in the cytoplasm. 12-methyl-3-oxo-tridecanoyl-ACPNADP+ oxidoreductase (EC 1.1.1.100), encoded by g.1374.peg.2157 or g.1374.peg.2088 or g.1374.peg.2166 or g.1374.peg.2542.
- acyl carrier protein + ATP + laurate → AMP + Dodecanoyl-ACP (n-C12:0ACP) + Diphosphate in the cytoplasm. acyl-[acyl-carrier-protein] synthetase  (n-C12:0) (EC 6.2.1.20), no gene assigned.
- Dodecanoyl-ACP (n-C12:0ACP) + proton + Malonyl-[acyl-carrier protein] → 3-Oxotetradecanoyl-[acyl-carrier protein] + acyl carrier protein + carbon dioxide in the cytoplasm. 3-oxoacyl-[acyl-carrier-protein] synthase (n-C14:0) (EC 2.3.1.41), encoded by g.1374.peg.2203 and g.1374.peg.2708.
- 3-Oxotetradecanoyl-[acyl-carrier protein] + proton + Nicotinamide adenine dinucleotide phosphate - reduced ⇌ (R)-3-Hydroxytetradecanoyl-[acyl-carrier protein] + Nicotinamide adenine dinucleotide phosphate in the cytoplasm. 3-oxoacyl-[acyl-carrier-protein] reductase (n-C14:0) (EC 1.1.1.100), encoded by g.1374.peg.2542 or g.1374.peg.2166 or g.1374.peg.2088 or g.1374.peg.2157.
- (R)-3-Hydroxytetradecanoyl-[acyl-carrier protein] → Water + trans-Tetradec-2-enoyl-[acyl-carrier protein] in the cytoplasm. 3-hydroxyacyl-[acyl-carrier-protein] dehydratase (n-C14:0) (EC 4.2.1.59), no gene assigned.
- proton + Nicotinamide adenine dinucleotide - reduced + trans-Tetradec-2-enoyl-[acyl-carrier protein] → Myristoyl-ACP (n-C14:0ACP) + Nicotinamide adenine dinucleotide in the cytoplasm. enoyl-[acyl-carrier-protein] reductase (NADH) (n-C14:0) (EC 1.3.1.9), no gene assigned.
- proton + Malonyl-[acyl-carrier protein] + Myristoyl-ACP (n-C14:0ACP) → 3-Oxohexadecanoyl-[acyl-carrier protein] + acyl carrier protein + carbon dioxide in the cytoplasm. 3-oxoacyl-[acyl-carrier-protein] synthase (n-C16:0) (EC 2.3.1.41), encoded by g.1374.peg.2708 and g.1374.peg.2203.
- 3-Oxohexadecanoyl-[acyl-carrier protein] + proton + Nicotinamide adenine dinucleotide phosphate - reduced ⇌ R-3-hydroxypalmitoyl-[acyl-carrier protein] + Nicotinamide adenine dinucleotide phosphate in the cytoplasm. 3-oxoacyl-[acyl-carrier-protein] reductase (n-C16:0) (EC 1.1.1.100), encoded by g.1374.peg.2157 or g.1374.peg.2166 or g.1374.peg.2088 or g.1374.peg.2542.
- R-3-hydroxypalmitoyl-[acyl-carrier protein] → Water + trans-Hexadec-2-enoyl-[acyl-carrier protein] in the cytoplasm. 3-hydroxyacyl-[acyl-carrier-protein] dehydratase (n-C16:0) (EC 4.2.1.59), no gene assigned.
- proton + Nicotinamide adenine dinucleotide - reduced + trans-Hexadec-2-enoyl-[acyl-carrier protein] → Nicotinamide adenine dinucleotide + Palmitoyl-ACP (n-C16:0ACP) in the cytoplasm. enoyl-[acyl-carrier-protein] reductase (NADH) (n-C16:0) (EC 1.3.1.9), no gene assigned.
- proton + Malonyl-[acyl-carrier protein] + Palmitoyl-ACP (n-C16:0ACP) → 3-Oxooctadecanoyl-[acyl-carrier protein] + acyl carrier protein + carbon dioxide in the cytoplasm. 3-oxoacyl-[acyl-carrier-protein] synthase (n-C18:0) (EC 2.3.1.41), encoded by g.1374.peg.2708 and g.1374.peg.2203.
- 3-Oxooctadecanoyl-[acyl-carrier protein] + proton + Nicotinamide adenine dinucleotide phosphate - reduced ⇌ (R)-3-Hydroxyoctadecanoyl-[acyl-carrier protein] + Nicotinamide adenine dinucleotide phosphate in the cytoplasm. 3-oxoacyl-[acyl-carrier-protein] reductase (n-C18:0) (EC 1.1.1.100), encoded by g.1374.peg.2157 or g.1374.peg.2088 or g.1374.peg.2166 or g.1374.peg.2542.
- (R)-3-Hydroxyoctadecanoyl-[acyl-carrier protein] → Water + trans-octadec-2-enoyl-[acyl-carrier protein] in the cytoplasm. 3-hydroxyacyl-[acyl-carrier-protein] dehydratase (n-C18:0) (EC 4.2.1.59), no gene assigned.
- proton + Nicotinamide adenine dinucleotide - reduced + trans-octadec-2-enoyl-[acyl-carrier protein] → Nicotinamide adenine dinucleotide + Octadecanoyl-ACP (n-C18:0ACP) in the cytoplasm. enoyl-[acyl-carrier-protein] reductase (NADH) (n-C18:0) (EC 1.3.1.9), no gene assigned.
- 2 proton + Malonyl-[acyl-carrier protein] + Myristoyl-ACP (n-C14:0ACP) + Nicotinamide adenine dinucleotide phosphate - reduced → R-3-hydroxypalmitoyl-[acyl-carrier protein] + acyl carrier protein + carbon dioxide + Nicotinamide adenine dinucleotide phosphate in the cytoplasm. 3-hydroxy-palmetoyl-ACP synthesis (EC 2.3.1.41), no gene assigned.
- cis-dec-3-enoyl-[acyl-carrier protein] (n-C10:1) + proton + Malonyl-[acyl-carrier protein] → 3-oxo-cis-dodec-5-enoyl-[acyl-carrier protein] + acyl carrier protein + carbon dioxide in the cytoplasm. 3-oxoacyl-[acyl-carrier-protein] synthase (n-C12:1) (EC 2.3.1.41), no gene assigned.
- 12-methyl-tridecanoyl-ACP + proton + Malonyl-[acyl-carrier protein] → 14-methyl-3-oxo-pentadecanoyl-ACP + acyl carrier protein + carbon dioxide in the cytoplasm. 12-methyl-tridecanoyl-ACPmalonyl-[acyl-carrier-protein] C-acyltransferase (decarboxylating) (EC 2.3.1.41), encoded by g.1374.peg.2708 and g.1374.peg.2203.
- 14-methyl-3-oxo-pentadecanoyl-ACP + proton + Nicotinamide adenine dinucleotide phosphate - reduced ⇌ 14-methyl-3-hydroxy-pentadecanoyl-ACP + Nicotinamide adenine dinucleotide phosphate in the cytoplasm. 14-methyl-3-oxo-pentadecanoyl-ACPNADP+ oxidoreductase (EC 1.1.1.100), encoded by g.1374.peg.2542 or g.1374.peg.2088 or g.1374.peg.2166 or g.1374.peg.2157.
- proton + Malonyl-[acyl-carrier protein] + cis-tetradec-7-enoyl-[acyl-carrier protein] (n-C14:1) → 3-oxo-cis-palm-9-eoyl-[acyl-carrier protein] + acyl carrier protein + carbon dioxide in the cytoplasm. 3-oxoacyl-[acyl-carrier-protein] synthase (n-C16:1) (EC 2.3.1.41), no gene assigned.
- 2-methylpropionyl-ACP,isobutyryl-ACP + proton + Malonyl-[acyl-carrier protein] → 4-methyl-3-oxo-pentanoyl-ACP + acyl carrier protein + carbon dioxide in the cytoplasm. 2-methylpropionyl-ACPmalonyl-[acyl-carrier-protein] C-acyltransferase (decarboxylating) (EC 2.3.1.41), encoded by g.1374.peg.2203 and g.1374.peg.2708.
- 4-methyl-3-oxo-pentanoyl-ACP + proton + Nicotinamide adenine dinucleotide phosphate - reduced ⇌ 4-methyl-3-hydroxy-pentanoyl-ACP + Nicotinamide adenine dinucleotide phosphate in the cytoplasm. 4-methyl-3-oxo-pentanoyl-ACPNADP+ oxidoreductase (EC 1.1.1.100), encoded by g.1374.peg.2166 or g.1374.peg.2088 or g.1374.peg.2542 or g.1374.peg.2157.
- 3-methylbutanoyl-ACP,isovaleryl-ACP + proton + Malonyl-[acyl-carrier protein] → 5-methyl-3-oxo-hexanoyl-ACP + acyl carrier protein + carbon dioxide in the cytoplasm. 3-methylbutanoyl-ACPmalonyl-[acyl-carrier-protein] C-acyltransferase (decarboxylating) (EC 2.3.1.41), encoded by g.1374.peg.2203 and g.1374.peg.2708.
- 5-methyl-3-oxo-hexanoyl-ACP + proton + Nicotinamide adenine dinucleotide phosphate - reduced ⇌ 5-methyl-3-hydroxy-hexanoyl-ACP + Nicotinamide adenine dinucleotide phosphate in the cytoplasm. 5-methyl-3-oxo-hexanoyl-ACPNADP+ oxidoreductase (EC 1.1.1.100), encoded by g.1374.peg.2166 or g.1374.peg.2088 or g.1374.peg.2542 or g.1374.peg.2157.
- 5-methyl-3-hydroxy-hexanoyl-ACP → 5-methyl-trans-hex-2-enoyl-ACP + Water in the cytoplasm. 5-methyl-3-hydroxy-hexanoyl-ACP hydro-lyase (EC 4.2.1.59), encoded by unknown gene.
- 5-methyl-trans-hex-2-enoyl-ACP + proton + Nicotinamide adenine dinucleotide phosphate - reduced → 5-methyl-hexanoyl-ACP + Nicotinamide adenine dinucleotide phosphate in the cytoplasm. 5mthex2eACP[c][e]:nad[c]P+ oxidoreductase (A-specific) (EC 1.3.1.10), encoded by unknown gene.
- 5-methyl-hexanoyl-ACP + proton + Malonyl-[acyl-carrier protein] → 7-methyl-3-oxo-octanoyl-ACP + acyl carrier protein + carbon dioxide in the cytoplasm. 5-methyl-hexanoyl-ACPmalonyl-[acyl-carrier-protein] C-acyltransferase (decarboxylating) (EC 2.3.1.41), encoded by g.1374.peg.2708 and g.1374.peg.2203.
- 7-methyl-3-oxo-octanoyl-ACP + proton + Nicotinamide adenine dinucleotide phosphate - reduced ⇌ 7-methyl-3-hydroxy-octanoyl-ACP + Nicotinamide adenine dinucleotide phosphate in the cytoplasm. 7-methyl-3-oxo-octanoyl-ACPNADP+ oxidoreductase (EC 1.1.1.100), encoded by g.1374.peg.2542 or g.1374.peg.2088 or g.1374.peg.2166 or g.1374.peg.2157.
- 7-methyl-3-hydroxy-octanoyl-ACP → 7-methyl-trans-oct-2-enoyl-ACP + Water in the cytoplasm. 7-methyl-3-hydroxy-octanoyl-ACP hydro-lyase (EC 4.2.1.59), encoded by unknown gene.
- 7-methyl-trans-oct-2-enoyl-ACP + proton + Nicotinamide adenine dinucleotide phosphate - reduced → 7-methyl-octanoyl-ACP + Nicotinamide adenine dinucleotide phosphate in the cytoplasm. 7mtoct2eACP[c][e]:nad[c]P+ oxidoreductase (A-specific) (EC 1.3.1.10), encoded by unknown gene.
- 7-methyl-octanoyl-ACP + proton + Malonyl-[acyl-carrier protein] → 9-methyl-3-oxo-decanoyl-ACP + acyl carrier protein + carbon dioxide in the cytoplasm. 7-methyl-octanoyl-ACPmalonyl-[acyl-carrier-protein] C-acyltransferase (decarboxylating) (EC 2.3.1.41), encoded by g.1374.peg.2708 and g.1374.peg.2203.
- 9-methyl-3-oxo-decanoyl-ACP + proton + Nicotinamide adenine dinucleotide phosphate - reduced ⇌ 9-methyl-3-hydroxy-decanoyl-ACP + Nicotinamide adenine dinucleotide phosphate in the cytoplasm. 9-methyl-3-oxo-decanoyl-ACPNADP+ oxidoreductase (EC 1.1.1.100), encoded by g.1374.peg.2542 or g.1374.peg.2088 or g.1374.peg.2166 or g.1374.peg.2157.
- 9-methyl-3-hydroxy-decanoyl-ACP → 9-methyl-trans-dec-2-enoyl-ACP + Water in the cytoplasm. 9-methyl-3-hydroxy-decanoyl-ACP hydro-lyase (EC 4.2.1.59), encoded by unknown gene.
- 9-methyl-trans-dec-2-enoyl-ACP + proton + Nicotinamide adenine dinucleotide - reduced → 9-methyl-decanoyl-ACP + Nicotinamide adenine dinucleotide in the cytoplasm. 9-methyl-trans-dec-2-enoyl-ACPNAD+ oxidoreductase (A-specific) (EC 1.3.1.9), encoded by unknown gene.
- 9-methyl-decanoyl-ACP + proton + Malonyl-[acyl-carrier protein] → 11-methyl-3-oxo-dodecanoyl-ACP + acyl carrier protein + carbon dioxide in the cytoplasm. 9-methyl-decanoyl-ACPmalonyl-[acyl-carrier-protein] C-acyltransferase (decarboxylating) (EC 2.3.1.41), encoded by g.1374.peg.2203 and g.1374.peg.2708.
- 11-methyl-3-oxo-dodecanoyl-ACP + proton + Nicotinamide adenine dinucleotide phosphate - reduced ⇌ 11-methyl-3-hydroxy-dodecanoyl-ACP + Nicotinamide adenine dinucleotide phosphate in the cytoplasm. 11-methyl-3-oxo-dodecanoyl-ACPNADP+ oxidoreductase (EC 1.1.1.100), encoded by g.1374.peg.2088 or g.1374.peg.2166 or g.1374.peg.2542 or g.1374.peg.2157.
- 11-methyl-3-hydroxy-dodecanoyl-ACP → 11-methyl-trans-dodec-2-enoyl-ACP + Water in the cytoplasm. 11-methyl-3-hydroxy-dodecanoyl-ACP hydro-lyase (EC 4.2.1.59), encoded by unknown gene.
- 11-methyl-trans-dodec-2-enoyl-ACP + proton + Nicotinamide adenine dinucleotide - reduced → 11-methyl-dodecanoyl-ACP + Nicotinamide adenine dinucleotide in the cytoplasm. 11-methyl-trans-dodec-2-enoyl-ACPNAD+ oxidoreductase (A-specific) (EC 1.3.1.9), encoded by unknown gene.
- 11-methyl-dodecanoyl-ACP + proton + Malonyl-[acyl-carrier protein] → 13-methyl-3-oxo-tetra-decanoyl-ACP + acyl carrier protein + carbon dioxide in the cytoplasm. 11-methyl-dodecanoyl-ACPmalonyl-[acyl-carrier-protein] C-acyltransferase (decarboxylating) (EC 2.3.1.41), encoded by g.1374.peg.2708 and g.1374.peg.2203.
- 13-methyl-3-oxo-tetra-decanoyl-ACP + proton + Nicotinamide adenine dinucleotide phosphate - reduced ⇌ 13-methyl-3-hydroxy-tetra-decanoyl-ACP + Nicotinamide adenine dinucleotide phosphate in the cytoplasm. 13-methyl-3-oxo-tetra-decanoyl-ACPNADP+ oxidoreductase (EC 1.1.1.100), encoded by g.1374.peg.2166 or g.1374.peg.2088 or g.1374.peg.2542 or g.1374.peg.2157.
- 13-methyl-3-hydroxy-tetra-decanoyl-ACP → 13-methyl-trans-tetra-dec-2-enoyl-ACP + Water in the cytoplasm. 13-methyl-3-hydroxy-tetra-decanoyl-ACP hydro-lyase (EC 4.2.1.59), encoded by unknown gene.
- 13-methyl-trans-tetra-dec-2-enoyl-ACP + proton + Nicotinamide adenine dinucleotide - reduced → 13-methyl-tetra-decanoyl-ACP + Nicotinamide adenine dinucleotide in the cytoplasm. 13-methyl-trans-tetra-dec-2-enoyl-ACPNAD+ oxidoreductase (A-specific) (EC 1.3.1.9), encoded by unknown gene.
- 13-methyl-tetra-decanoyl-ACP + proton + Malonyl-[acyl-carrier protein] → 15-methyl-3-oxo-hexa-decanoyl-ACP + acyl carrier protein + carbon dioxide in the cytoplasm. 13-methyl-tetra-decanoyl-ACPmalonyl-[acyl-carrier-protein] C-acyltransferase (decarboxylating) (EC 2.3.1.41), encoded by g.1374.peg.2203 and g.1374.peg.2708.
- 15-methyl-3-oxo-hexa-decanoyl-ACP + proton + Nicotinamide adenine dinucleotide phosphate - reduced ⇌ 15-methyl-3-hydroxy-hexa-decanoyl-ACP + Nicotinamide adenine dinucleotide phosphate in the cytoplasm. 15-methyl-3-oxo-hexa-decanoyl-ACPNADP+ oxidoreductase (EC 1.1.1.100), encoded by g.1374.peg.2157 or g.1374.peg.2088 or g.1374.peg.2166 or g.1374.peg.2542.
- 15-methyl-3-hydroxy-hexa-decanoyl-ACP → 15-methyl-trans-hexa-dec-2-enoyl-ACP + Water in the cytoplasm. 15-methyl-3-hydroxy-hexa-decanoyl-ACP hydro-lyase (EC 4.2.1.59), encoded by unknown gene.
- 15-methyl-trans-hexa-dec-2-enoyl-ACP + proton + Nicotinamide adenine dinucleotide phosphate - reduced → 15-methyl-hexa-decanoyl-ACP + Nicotinamide adenine dinucleotide phosphate in the cytoplasm. 15mtpalm2eACP[c][e]:nad[c]P+ oxidoreductase (A-specific) (EC 1.3.1.10), encoded by unknown gene.
- 2-methylbutanoyl-ACP,2-methylbutyryl-ACP + proton + Malonyl-[acyl-carrier protein] → 4-methyl-3-oxo-hexanoyl-ACP + acyl carrier protein + carbon dioxide in the cytoplasm. 4-methyl-3-oxo-hexanoyl-ACPmalonyl-[acyl-carrier-protein] C-acyltransferase (decarboxylating) (EC 2.3.1.41), encoded by g.1374.peg.2203 and g.1374.peg.2708.
- 4-methyl-3-oxo-hexanoyl-ACP + proton + Nicotinamide adenine dinucleotide phosphate - reduced ⇌ 4-methyl-3-hydroxy-hexanoyl-ACP + Nicotinamide adenine dinucleotide phosphate in the cytoplasm. 4-methyl-3-oxo-hexanoyl-ACPNADP+ oxidoreductase (EC 1.1.1.100), encoded by g.1374.peg.2157 or g.1374.peg.2542 or g.1374.peg.2088 or g.1374.peg.2166.
- 4-methyl-3-hydroxy-hexanoyl-ACP → 4-methyl-trans-hex-2-enoyl-ACP + Water in the cytoplasm. 4-methyl-3-hydroxy-hexanoyl-ACP hydro-lyase (EC 4.2.1.59), encoded by unknown gene.
- 4-methyl-trans-hex-2-enoyl-ACP + proton + Nicotinamide adenine dinucleotide phosphate - reduced → 4-methyl-hexanoyl-ACP + Nicotinamide adenine dinucleotide phosphate in the cytoplasm. 4mthex2eACP[c][e]:nad[c]P+ oxidoreductase (A-specific) (EC 1.3.1.10), encoded by unknown gene.
- 4-methyl-hexanoyl-ACP + proton + Malonyl-[acyl-carrier protein] → 6-methyl-3-oxo-octanoyl-ACP + acyl carrier protein + carbon dioxide in the cytoplasm. 4-methyl-hexanoyl-ACPmalonyl-[acyl-carrier-protein] C-acyltransferase (decarboxylating) (EC 2.3.1.41), encoded by g.1374.peg.2708 and g.1374.peg.2203.
- 6-methyl-3-oxo-octanoyl-ACP + proton + Nicotinamide adenine dinucleotide phosphate - reduced ⇌ 6-methyl-3-hydroxy-octanoyl-ACP + Nicotinamide adenine dinucleotide phosphate in the cytoplasm. 6-methyl-3-oxo-octanoyl-ACPNADP+ oxidoreductase (EC 1.1.1.100), encoded by g.1374.peg.2542 or g.1374.peg.2166 or g.1374.peg.2088 or g.1374.peg.2157.
- 6-methyl-3-hydroxy-octanoyl-ACP → 6-methyl-trans-oct-2-enoyl-ACP + Water in the cytoplasm. 6-methyl-3-hydroxy-octanoyl-ACP hydro-lyase (EC 4.2.1.59), encoded by unknown gene.
- 6-methyl-trans-oct-2-enoyl-ACP + proton + Nicotinamide adenine dinucleotide - reduced → 6-methyl-octanoyl-ACP + Nicotinamide adenine dinucleotide in the cytoplasm. 6-methyl-trans-oct-2-enoyl-ACPNAD+ oxidoreductase (A-specific) (EC 1.3.1.9), encoded by unknown gene.
- 6-methyl-octanoyl-ACP + proton + Malonyl-[acyl-carrier protein] → 8-methyl-3-oxo-decanoyl-ACP + acyl carrier protein + carbon dioxide in the cytoplasm. 6-methyl-octanoyl-ACPmalonyl-[acyl-carrier-protein] C-acyltransferase (decarboxylating) (EC 2.3.1.41), encoded by g.1374.peg.2708 and g.1374.peg.2203.
- 8-methyl-3-oxo-decanoyl-ACP + proton + Nicotinamide adenine dinucleotide phosphate - reduced ⇌ 8-methyl-3-hydroxy-decanoyl-ACP + Nicotinamide adenine dinucleotide phosphate in the cytoplasm. 8-methyl-3-oxo-decanoyl-ACPNADP+ oxidoreductase (EC 1.1.1.100), encoded by g.1374.peg.2157 or g.1374.peg.2166 or g.1374.peg.2088 or g.1374.peg.2542.
- 8-methyl-3-hydroxy-decanoyl-ACP → 8-methyl-trans-dec-2-enoyl-ACP + Water in the cytoplasm. 8-methyl-3-hydroxy-decanoyl-ACP hydro-lyase (EC 4.2.1.59), encoded by unknown gene.
- 8-methyl-trans-dec-2-enoyl-ACP + proton + Nicotinamide adenine dinucleotide - reduced → 8-methyl-decanoyl-ACP + Nicotinamide adenine dinucleotide in the cytoplasm. 8-methyl-trans-dec-2-enoyl-ACPNAD+ oxidoreductase (A-specific) (EC 1.3.1.9), encoded by unknown gene.
- 8-methyl-decanoyl-ACP + proton + Malonyl-[acyl-carrier protein] → 10-methyl-3-oxo-dodecanoyl-ACP + acyl carrier protein + carbon dioxide in the cytoplasm. 8-methyl-decanoyl-ACPmalonyl-[acyl-carrier-protein] C-acyltransferase (decarboxylating) (EC 2.3.1.41), encoded by g.1374.peg.2708 and g.1374.peg.2203.
- 10-methyl-3-oxo-dodecanoyl-ACP + proton + Nicotinamide adenine dinucleotide phosphate - reduced ⇌ 10-methyl-3-hydroxy-dodecanoyl-ACP + Nicotinamide adenine dinucleotide phosphate in the cytoplasm. 10-methyl-3-oxo-dodecanoyl-ACPNADP+ oxidoreductase (EC 1.1.1.100), encoded by g.1374.peg.2157 or g.1374.peg.2088 or g.1374.peg.2166 or g.1374.peg.2542.
- 10-methyl-3-hydroxy-dodecanoyl-ACP → 10-methyl-trans-dodec-2-enoyl-ACP + Water in the cytoplasm. 10-methyl-3-hydroxy-dodecanoyl-ACP hydro-lyase (EC 4.2.1.59), encoded by unknown gene.
- 10-methyl-trans-dodec-2-enoyl-ACP + proton + Nicotinamide adenine dinucleotide phosphate - reduced → 10-methyl-dodecanoyl-ACP + Nicotinamide adenine dinucleotide phosphate in the cytoplasm. 10mtddec2eACP[c][e]:nad[c]P+ oxidoreductase (A-specific) (EC 1.3.1.10), encoded by unknown gene.
- 10-methyl-dodecanoyl-ACP + proton + Malonyl-[acyl-carrier protein] → 12-methyl-3-oxo-tetra-decanoyl-ACP + acyl carrier protein + carbon dioxide in the cytoplasm. 10-methyl-dodecanoyl-ACPmalonyl-[acyl-carrier-protein] C-acyltransferase (decarboxylating) (EC 2.3.1.41), encoded by g.1374.peg.2203 and g.1374.peg.2708.
- 12-methyl-3-oxo-tetra-decanoyl-ACP + proton + Nicotinamide adenine dinucleotide phosphate - reduced ⇌ 12-methyl-3-hydroxy-tetra-decanoyl-ACP + Nicotinamide adenine dinucleotide phosphate in the cytoplasm. 12-methyl-3-oxo-tetra-decanoyl-ACPNADP+ oxidoreductase (EC 1.1.1.100), encoded by g.1374.peg.2088 or g.1374.peg.2166 or g.1374.peg.2542 or g.1374.peg.2157.
- 12-methyl-3-hydroxy-tetra-decanoyl-ACP → 12-methyl-trans-tetra-dec-2-enoyl-ACP + Water in the cytoplasm. 12-methyl-3-hydroxy-tetra-decanoyl-ACP hydro-lyase (EC 4.2.1.59), encoded by unknown gene.
- 12-methyl-trans-tetra-dec-2-enoyl-ACP + proton + Nicotinamide adenine dinucleotide - reduced → 12-methyl-tetra-decanoyl-ACP + Nicotinamide adenine dinucleotide in the cytoplasm. 12-methyl-trans-tetra-dec-2-enoyl-ACPNAD+ oxidoreductase (A-specific) (EC 1.3.1.9), encoded by unknown gene.
- 12-methyl-tetra-decanoyl-ACP + proton + Malonyl-[acyl-carrier protein] → 14-methyl-3-oxo-hexa-decanoyl-ACP + acyl carrier protein + carbon dioxide in the cytoplasm. 12-methyl-tetra-decanoyl-ACPmalonyl-[acyl-carrier-protein] C-acyltransferase (decarboxylating) (EC 2.3.1.41), encoded by g.1374.peg.2203 and g.1374.peg.2708.
- 14-methyl-3-oxo-hexa-decanoyl-ACP + proton + Nicotinamide adenine dinucleotide phosphate - reduced ⇌ 14-methyl-3-hydroxy-hexa-decanoyl-ACP + Nicotinamide adenine dinucleotide phosphate in the cytoplasm. 14-methyl-3-oxo-hexa-decanoyl-ACPNADP+ oxidoreductase (EC 1.1.1.100), encoded by g.1374.peg.2157 or g.1374.peg.2542 or g.1374.peg.2088 or g.1374.peg.2166.
- 14-methyl-3-hydroxy-hexa-decanoyl-ACP → 14-methyl-trans-hexa-dec-2-enoyl-ACP + Water in the cytoplasm. 14-methyl-3-hydroxy-hexa-decanoyl-ACP hydro-lyase (EC 4.2.1.59), encoded by unknown gene.
- 14-methyl-trans-hexa-dec-2-enoyl-ACP + proton + Nicotinamide adenine dinucleotide phosphate - reduced → 14-methyl-hexa-decanoyl-ACP + Nicotinamide adenine dinucleotide phosphate in the cytoplasm. 14mtpalm2eACP[c][e]:nad[c]P+ oxidoreductase (A-specific) (EC 1.3.1.10), encoded by unknown gene.
- 4-methyl-pentanoyl-ACP + proton + Malonyl-[acyl-carrier protein] → 6-methyl-3-oxo-heptanoyl-ACP + acyl carrier protein + carbon dioxide in the cytoplasm. 4-methyl-pentanoyl-ACPmalonyl-[acyl-carrier-protein] C-acyltransferase (decarboxylating) (EC 2.3.1.41), encoded by g.1374.peg.2203 and g.1374.peg.2708.
- 6-methyl-3-oxo-heptanoyl-ACP + proton + Nicotinamide adenine dinucleotide phosphate - reduced ⇌ 6-methyl-3-hydroxy-heptanoyl-ACP + Nicotinamide adenine dinucleotide phosphate in the cytoplasm. 6-methyl-3-oxo-heptanoyl-ACPNADP+ oxidoreductase (EC 1.1.1.100), encoded by g.1374.peg.2166 or g.1374.peg.2088 or g.1374.peg.2542 or g.1374.peg.2157.
- 6-methyl-heptanoyl-ACP + proton + Malonyl-[acyl-carrier protein] → 8-methyl-3-oxo-nonanoyl-ACP + acyl carrier protein + carbon dioxide in the cytoplasm. 6-methyl-heptanoyl-ACPmalonyl-[acyl-carrier-protein] C-acyltransferase (decarboxylating) (EC 2.3.1.41), encoded by g.1374.peg.2203 and g.1374.peg.2708.
- 8-methyl-3-oxo-nonanoyl-ACP + proton + Nicotinamide adenine dinucleotide phosphate - reduced ⇌ 8-methyl-3-hydroxy-nonanoyl-ACP + Nicotinamide adenine dinucleotide phosphate in the cytoplasm. 8-methyl-3-oxo-nonanoyl-ACPNADP+ oxidoreductase (EC 1.1.1.100), encoded by g.1374.peg.2157 or g.1374.peg.2542 or g.1374.peg.2166 or g.1374.peg.2088.
- 8-methyl-nonanoyl-ACP + proton + Malonyl-[acyl-carrier protein] → 10-methyl-3-oxo-undecanoyl-ACP + acyl carrier protein + carbon dioxide in the cytoplasm. 8-methyl-nonanoyl-ACPmalonyl-[acyl-carrier-protein] C-acyltransferase (decarboxylating) (EC 2.3.1.41), encoded by g.1374.peg.2708 and g.1374.peg.2203.
- 10-methyl-3-oxo-undecanoyl-ACP + proton + Nicotinamide adenine dinucleotide phosphate - reduced ⇌ 10-methyl-3-hydroxy-undecanoyl-ACP + Nicotinamide adenine dinucleotide phosphate in the cytoplasm. 10-methyl-3-oxo-undecanoyl-ACPNADP+ oxidoreductase (EC 1.1.1.100), encoded by g.1374.peg.2157 or g.1374.peg.2088 or g.1374.peg.2166 or g.1374.peg.2542.
- proton + Nicotinamide adenine dinucleotide - reduced + trans-3-cis-5-dodecenoyl-[acyl-carrier protein] → cis-dodec-5-enoyl-[acyl-carrier protein] (n-C12:1) + Nicotinamide adenine dinucleotide in the cytoplasm. enoyl-[acyl-carrier-protein] reductase (NADH) (n-C12:1) (EC 1.3.1.9), no gene assigned.
- cis-dodec-5-enoyl-[acyl-carrier protein] (n-C12:1) + proton + Malonyl-[acyl-carrier protein] → 3-oxo-cis-myristol-7-eoyl-[acyl-carrier protein] + acyl carrier protein + carbon dioxide in the cytoplasm. 3-oxoacyl-[acyl-carrier-protein] synthase (n-C14:1) (EC 2.3.1.41), no gene assigned.
- proton + Nicotinamide adenine dinucleotide - reduced + trans-3-cis-9-palmitoleoyl-[acyl-carrier protein] → cis-hexadec-9-enoyl-[acyl-carrier protein] (n-C16:1) + Nicotinamide adenine dinucleotide in the cytoplasm. enoyl-[acyl-carrier-protein] reductase (NADH) (n-C16:1) (EC 1.3.1.9), no gene assigned.
- proton + cis-hexadec-9-enoyl-[acyl-carrier protein] (n-C16:1) + Malonyl-[acyl-carrier protein] → 3-oxo-cis-vacc-11-enoyl-[acyl-carrier protein] + acyl carrier protein + carbon dioxide in the cytoplasm. 3-oxoacyl-[acyl-carrier-protein] synthase (n-C18:1) (EC 2.3.1.41), no gene assigned.
- proton + Nicotinamide adenine dinucleotide - reduced + trans-3-cis-11-vacceoyl-[acyl-carrier protein] → Nicotinamide adenine dinucleotide + cis-octadec-11-enoyl-[acyl-carrier protein] (n-C18:1) in the cytoplasm. enoyl-[acyl-carrier-protein] reductase (NADH) (n-C18:1) (EC 1.3.1.9), no gene assigned.
- (R)-3-hydroxybutanoyl-CoA(4-) ⇌ crotonoyl-CoA(4-) + Water in the cytoplasm. 3-hydroxyacyl-CoA ((R)-3-hydroxybutanoyl-CoA) (EC 4.2.1.55), encoded by g.1374.peg.1423.
- (S)-3-hydroxybutanoyl-CoA(4-) ⇌ crotonoyl-CoA(4-) + Water in the cytoplasm. 3-hydroxyacyl-CoA dehydratase (3-hydroxybutanoyl-CoA) (EC 4.2.1.17), no gene assigned.
- ATP + Coenzyme A + tetradecanoate (n-C14:0) ⇌ AMP + Diphosphate + Tetradecanoyl-CoA (n-C14:0CoA) in the cytoplasm. fatty-acid--CoA ligase (tetradecanoate), encoded by g.1374.peg.1166 or g.1374.peg.988.
- ATP + Coenzyme A + Hexadecanoate (n-C16:0) ⇌ AMP + Palmitoyl-CoA (n-C16:0CoA) + Diphosphate in the cytoplasm. fatty-acid--CoA ligase (hexadecanoate) (EC 6.2.1.3), encoded by g.1374.peg.988 or g.1374.peg.1166. KEGG R01280.
- ATP + Coenzyme A + Hexadecenoate (n-C16:1) ⇌ AMP + Hexadecenoyl-CoA (n-C16:1CoA) + Diphosphate in the cytoplasm. Fatty-Acid- Coenzyme A Ligase (Hexadecenoate), encoded by g.1374.peg.988 or g.1374.peg.1166.
- ATP + Coenzyme A + octadecanoate (n-C18:0) ⇌ AMP + Diphosphate + Stearoyl-CoA (n-C18:0CoA) in the cytoplasm. fatty-acid--CoA ligase (octadecanoate) (EC 6.2.1.3), encoded by g.1374.peg.1166 or g.1374.peg.988.
- ATP + Coenzyme A + octadecenoate (n-C18:1) ⇌ AMP + Octadecenoyl-CoA (n-C18:1CoA) + Diphosphate in the cytoplasm. fatty-acid--CoA ligase (octadecenoate), encoded by g.1374.peg.988 or g.1374.peg.1166.
- ATP + Coenzyme A + Fatty acid (Anteiso-C15:0) ⇌ fa4coa,Anteiso-C15:0 CoA Anteisopentadecanoyl-CoA + AMP + Diphosphate in the cytoplasm. fatty-acid--CoA ligase (ANTEISO15) (EC 6.2.1.3), encoded by g.1374.peg.1166 or g.1374.peg.988.
- ATP + Coenzyme A + Fatty acid (Anteiso-C17:0) ⇌ fa12coa,Anteiso-C17:0 CoA Anteisoheptadecanoyl-CoA + AMP + Diphosphate in the cytoplasm. fatty-acid--CoA ligase (ANTEISO17) (EC 6.2.1.3), encoded by g.1374.peg.1166 or g.1374.peg.988.
- ATP + Coenzyme A + Fatty acid (Iso-C14:0) ⇌ AMP + fa1coa,Iso-C14:0 CoA Isotetradecanoyl-CoA + Diphosphate in the cytoplasm. fatty-acid--CoA ligase (ISO14) (EC 6.2.1.3), encoded by g.1374.peg.988 or g.1374.peg.1166.
- ATP + Coenzyme A + Fatty acid (Iso-C15:0) ⇌ AMP + fa3coa,Iso-C15:0 CoA Isopentadecanoyl-CoA + Diphosphate in the cytoplasm. fatty-acid--CoA ligase (ISO15) (EC 6.2.1.3), encoded by g.1374.peg.1166 or g.1374.peg.988.
- ATP + Coenzyme A + Fatty acid (iso-C16:0) ⇌ AMP + fa6coa,Iso-C16:0 CoA Isohexadecanoyl-CoA + Diphosphate in the cytoplasm. fatty-acid--CoA ligase (ISO16) (EC 6.2.1.3), encoded by g.1374.peg.1166 or g.1374.peg.988.
- ATP + Coenzyme A + Fatty acid (Iso-C17:0) ⇌ AMP + fa11coa, Iso-C17:0 CoA Isoheptadecanoyl-CoA + Diphosphate in the cytoplasm. fatty-acid--CoA ligase (ISO17) (EC 6.2.1.3), encoded by g.1374.peg.1166 or g.1374.peg.988.
- Acetoacetyl-CoA + proton + Nicotinamide adenine dinucleotide - reduced ⇌ (S)-3-hydroxybutanoyl-CoA(4-) + Nicotinamide adenine dinucleotide in the cytoplasm. 3-hydroxyacyl-CoA dehydrogenase (acetoacetyl-CoA) (EC 1.1.1.35), no gene assigned.
- Acetyl-ACP + proton + Malonyl-[acyl-carrier protein] → acyl carrier protein + Acetoacetyl-ACP + carbon dioxide in the cytoplasm. beta-ketoacyl-ACP synthase (EC 2.3.1.41), encoded by g.1374.peg.2203 and g.1374.peg.2708.
- Acetoacetyl-ACP + proton + Nicotinamide adenine dinucleotide phosphate - reduced ⇌ (3R)-3-Hydroxyacyl-[acyl-carrier protein] + Nicotinamide adenine dinucleotide phosphate in the cytoplasm. 3-oxoacyl-[acyl-carrier-protein] reductase (n-C4:0) (EC 1.1.1.100), encoded by g.1374.peg.2088 or g.1374.peg.2166 or g.1374.peg.2542 or g.1374.peg.2157.
- (3R)-3-Hydroxyacyl-[acyl-carrier protein] → But-2-enoyl-[acyl-carrier protein] + Water in the cytoplasm. 3-hydroxyacyl-[acyl-carrier-protein] dehydratase (n-C4:0) (EC 4.2.1.59), no gene assigned.
- But-2-enoyl-[acyl-carrier protein] + proton + Nicotinamide adenine dinucleotide - reduced → Butyryl-ACP (n-C4:0ACP) + Nicotinamide adenine dinucleotide in the cytoplasm. enoyl-[acyl-carrier-protein] reductase (NADH) (n-C4:0) (EC 1.3.1.9), no gene assigned.
- Butyryl-ACP (n-C4:0ACP) + proton + Malonyl-[acyl-carrier protein] → 3-Oxohexanoyl-[acyl-carrier protein] + acyl carrier protein + carbon dioxide in the cytoplasm. 3-oxoacyl-[acyl-carrier-protein] synthase (n-C6:0) (EC 2.3.1.41), encoded by g.1374.peg.2708 and g.1374.peg.2203.
- 3-Oxohexanoyl-[acyl-carrier protein] + proton + Nicotinamide adenine dinucleotide phosphate - reduced ⇌ (R)-3-Hydroxyhexanoyl-[acyl-carrier protein] + Nicotinamide adenine dinucleotide phosphate in the cytoplasm. 3-oxoacyl-[acyl-carrier-protein] reductase (n-C6:0) (EC 1.1.1.100), encoded by g.1374.peg.2542 or g.1374.peg.2166 or g.1374.peg.2088 or g.1374.peg.2157.
- (R)-3-Hydroxyhexanoyl-[acyl-carrier protein] → Water + trans-Hex-2-enoyl-[acyl-carrier protein] in the cytoplasm. 3-hydroxyacyl-[acyl-carrier-protein] dehydratase (n-C6:0) (EC 4.2.1.59), no gene assigned.
- proton + Nicotinamide adenine dinucleotide - reduced + trans-Hex-2-enoyl-[acyl-carrier protein] → Hexanoyl-ACP (n-C6:0ACP) + Nicotinamide adenine dinucleotide in the cytoplasm. enoyl-[acyl-carrier-protein] reductase (NADH) (n-C6:0) (EC 1.3.1.9), no gene assigned.
- proton + Hexanoyl-ACP (n-C6:0ACP) + Malonyl-[acyl-carrier protein] → 3-Oxooctanoyl-[acyl-carrier protein] + acyl carrier protein + carbon dioxide in the cytoplasm. 3-oxoacyl-[acyl-carrier-protein] synthase (n-C8:0) (EC 2.3.1.41), encoded by g.1374.peg.2203 and g.1374.peg.2708.
- 3-Oxooctanoyl-[acyl-carrier protein] + proton + Nicotinamide adenine dinucleotide phosphate - reduced ⇌ (R)-3-Hydroxyoctanoyl-[acyl-carrier protein] + Nicotinamide adenine dinucleotide phosphate in the cytoplasm. 3-oxoacyl-[acyl-carrier-protein] reductase (n-C8:0) (EC 1.1.1.100), encoded by g.1374.peg.2157 or g.1374.peg.2166 or g.1374.peg.2088 or g.1374.peg.2542.
- (R)-3-Hydroxyoctanoyl-[acyl-carrier protein] → Water + trans-Oct-2-enoyl-[acyl-carrier protein] in the cytoplasm. 3-hydroxyacyl-[acyl-carrier-protein] dehydratase (n-C8:0) (EC 4.2.1.59), no gene assigned.
- proton + Nicotinamide adenine dinucleotide - reduced + trans-Oct-2-enoyl-[acyl-carrier protein] → Nicotinamide adenine dinucleotide + Octanoyl-ACP (n-C8:0ACP) in the cytoplasm. enoyl-[acyl-carrier-protein] reductase (NADH) (n-C8:0) (EC 1.3.1.9), no gene assigned.
- proton + Malonyl-[acyl-carrier protein] + Octanoyl-ACP (n-C8:0ACP) → 3-Oxodecanoyl-[acyl-carrier protein] + acyl carrier protein + carbon dioxide in the cytoplasm. 3-oxoacyl-[acyl-carrier-protein] synthase (n-C10:0) (EC 2.3.1.41), encoded by g.1374.peg.2708 and g.1374.peg.2203.
- 3-Oxodecanoyl-[acyl-carrier protein] + proton + Nicotinamide adenine dinucleotide phosphate - reduced ⇌ (R)-3-Hydroxydecanoyl-[acyl-carrier protein] + Nicotinamide adenine dinucleotide phosphate in the cytoplasm. 3-oxoacyl-[acyl-carrier-protein] reductase (n-C10:0) (EC 1.1.1.100), encoded by g.1374.peg.2157 or g.1374.peg.2166 or g.1374.peg.2088 or g.1374.peg.2542.
- (R)-3-Hydroxydecanoyl-[acyl-carrier protein] → Water + trans-Dec-2-enoyl-[acyl-carrier protein] in the cytoplasm. 3-hydroxyacyl-[acyl-carrier-protein] dehydratase (n-C10:0) (EC 4.2.1.59), no gene assigned.
- proton + Nicotinamide adenine dinucleotide - reduced + trans-Dec-2-enoyl-[acyl-carrier protein] → Decanoyl-ACP (n-C10:0ACP) + Nicotinamide adenine dinucleotide in the cytoplasm. enoyl-[acyl-carrier-protein] reductase (NADH) (n-C10:0) (EC 1.3.1.9), no gene assigned.
- Decanoyl-ACP (n-C10:0ACP) + proton + Malonyl-[acyl-carrier protein] → 3-Oxododecanoyl-[acyl-carrier protein] + acyl carrier protein + carbon dioxide in the cytoplasm. 3-oxoacyl-[acyl-carrier-protein] synthase (n-C12:0) (EC 2.3.1.41), encoded by g.1374.peg.2203 and g.1374.peg.2708.
- 3-Oxododecanoyl-[acyl-carrier protein] + proton + Nicotinamide adenine dinucleotide phosphate - reduced ⇌ (R)-3-Hydroxydodecanoyl-[acyl-carrier protein] + Nicotinamide adenine dinucleotide phosphate in the cytoplasm. 3-oxoacyl-[acyl-carrier-protein] reductase (n-C12:0) (EC 1.1.1.100), encoded by g.1374.peg.2166 or g.1374.peg.2088 or g.1374.peg.2542 or g.1374.peg.2157.
- (R)-3-Hydroxydodecanoyl-[acyl-carrier protein] → Water + trans-Dodec-2-enoyl-[acyl-carrier protein] in the cytoplasm. 3-hydroxyacyl-[acyl-carrier-protein] dehydratase (n-C12:0) (EC 4.2.1.59), no gene assigned.
- proton + Nicotinamide adenine dinucleotide - reduced + trans-Dodec-2-enoyl-[acyl-carrier protein] → Dodecanoyl-ACP (n-C12:0ACP) + Nicotinamide adenine dinucleotide in the cytoplasm. enoyl-[acyl-carrier-protein] reductase (NADH) (n-C12:0) (EC 1.3.1.9), no gene assigned.

Genes: g.1374.peg.2157, g.1374.peg.2166, g.1374.peg.2088, g.1374.peg.2542, g.1374.peg.2708, g.1374.peg.2203, g.1374.peg.1423, g.1374.peg.1166, g.1374.peg.988

Subsystem: Fatty acid synthesis